anaerobic energy metabolism (invertebrates, cytosol) in an organism or community that the file does not name
Subsystem of output_pathwaytools_CFT073 (PaulineGHG/aucomana), a genome-scale metabolic model of an organism or community that the file does not name. It holds 4 reactions and 7 genes.

reaction | equation | compartment | EC | gene rule | PMID
ALARACECAT-RXN: Alanine racemase, catabolic | L-alanine <-> D-alanine | cytosol | - | (c1639) or (c5028) | -
ASPAMINOTRANS-RXN: Aspartate aminotransferase | L-aspartate + 2-oxoglutarate <-> oxaloacetate + L-glutamate | cytosol | - | c1070 | -
MALATE-DEH-RXN: NAD-dependent malic enzyme | (S)-malate + NAD+ <-> oxaloacetate + NADH + H+ | cytosol | - | (c3991) or (c1912) | -
PEPDEPHOS-RXN: Pyruvate kinase I | H+ + phosphoenolpyruvate + ADP -> pyruvate + ATP | cytosol | - | (c2071) or (c2268) | -